acetyl-CoA fermentation to butanoate II in an organism that the file does not name
Subsystem of halo_metacyc_kegg (Halo-GEM), a genome-scale metabolic model of an organism that the file does not name. It holds 4 reactions and 9 genes.

1. acetate CoA-transferase, EC 2.8.3.1, 2.8.3.8
   acetate + butanoyl-CoA <=> acetyl-CoA + butanoate  (system)
   Genes: TD01GL001910 or TD01GL000277 or TD01GL000278

2. acetyl-CoA C-acetyltransferase;acetyl-CoA acetyltransferase;acetoacetyl-CoA beta-ketothiolase;acetoacetyl-CoA thiolase, EC 2.3.1.16, 2.3.1.9
   2 acetyl-CoA <=> acetoacetyl-CoA + CoA  (system)
   Genes: TD01GL000367 or TD01GL001300 or TD01GL001318

3. acetoacetyl-CoA reductase;3-hydroxybutyryl-CoA dehydrogenase, EC 1.1.1.36
   acetoacetyl-CoA + NADPH + H+ => (3R)-3-hydroxybutanoyl-CoA + NADP+  (system)
   Genes: TD01GL000448 or TD01GL001906
   Evidence: PMID 10099235

4. crotonyl-CoA hydratase, EC 4.2.1.55
   (3R)-3-hydroxybutanoyl-CoA <=> crotonyl-CoA + H2O  (system)
   Genes: TD01GL003540